One subsystem of 2702.439 (emmamglass/bacterialvaginosis_interactions), a genome-scale metabolic model of Gardnerella vaginalis: 36 reactions and 35 genes.
The model file names no subsystems; reactions are grouped by the subsystem or pathway that their identifiers have in BiGG, VMH, KEGG or MetaCyc, so a group may be only a fragment of its pathway.
Identifiers like bih:BIP78_1623 are KEGG genes, often of other species, which seem to stand in for this genome's matching genes.

- dCMP + H2O → Deoxycytidine + Phosphate in the cytosol. 5'-Nucleotidase (Dcmp) (EC 3.1.3.-, 3.1.3.5), encoded by bih:BIP78_1623.
- H2O + H+ + Deoxycytidine ⇌ NH3 + Deoxyuridine in the cytosol. Deoxycytidine aminohydrolase (EC 3.5.4.14, 3.5.4.5), encoded by mcu:HMPREF0573_11778.
- Phosphate + Deoxyuridine ⇌ deoxyribose-1-phosphate + Uracil in the cytosol. deoxyuridine:orthophosphate 2-deoxy-D-ribosyltransferase (EC 2.4.2.1, 2.4.2.23, 2.4.2.3), encoded by psyt:DSAG12_03462.
- Uracil + PRPP → PPi + H+ + UMP in the cytosol. UMP diphosphorylase (EC 2.4.2.9), encoded by gvh:HMPREF9231_1368.
- UMP + H2O → Uridine + Phosphate in the cytosol. Rxnqt-4150 (EC 3.1.3.5), encoded by bih:BIP78_1623.
- Phosphate + Uridine ⇌ Uracil + Ribose 1-phosphate in the cytosol. Uridine:Phosphate Alpha-D-Ribosyltransferase (EC 2.4.2.2, 2.4.2.3), encoded by psyt:DSAG12_03462.
- H2O + H+ + Cytidine ⇌ NH3 + Uridine in the cytosol. Cytidine Deaminase (EC 3.5.4.5), encoded by mcu:HMPREF0573_11778.
- Uridine + dUTP ⇌ H+ + UMP + dUDP in the cytosol. dUTP:uridine 5'-phosphotransferase (EC 2.7.1.48), no gene assigned.
- ATP + H+ + UMP ⇌ ADP + UDP in the cytosol. Ump Kinase (EC 2.7.4.14, 2.7.4.22, 2.7.4.4), encoded by gvg:HMPREF0421_20809 or ske:Sked_19860.
- Uridine + TTP ⇌ H+ + UMP + dTDP in the cytosol. dTTP:uridine 5'-phosphotransferase (EC 2.7.1.48), no gene assigned.
- ATP + H+ + dTMP ⇌ dTDP + ADP in the cytosol. Thymidylate Kinase (EC 2.7.4.12, 2.7.4.13, 2.7.4.9), encoded by gvh:HMPREF9231_1283.
- UDP + trdrd ⇌ dUDP + H2O + trdox in the cytosol. 2'-Deoxyuridine 5'-diphosphate:oxidized-thioredoxin (EC 1.17.4.1), encoded by gvh:HMPREF9231_0189 or mev:Metev_0772 or gvg:HMPREF0421_21333.
- ATP + H+ + dUMP ⇌ ADP + dUDP in the cytosol. ATP:dUMP phosphotransferase (EC 2.7.4.4, 2.7.4.9), encoded by gvh:HMPREF9231_1283.
- trdox + NADPH + H+ ⇌ trdrd + NADP in the cytosol. Thioredoxin Reductase (Nadph) (EC 1.6.4.5, 1.8.1.9), encoded by tvo:TVG1183005 or gvg:HMPREF0421_20118 or cmr:Cycma_1744 or tsm:ASU32_13775.
- CDP + trdrd ⇌ dCDP + H2O + trdox in the cytosol. 2'-Deoxycytidine diphosphate:oxidized-thioredoxin 2'-oxidoreductase (EC 1.17.4.1), encoded by gvh:HMPREF9231_0189 or mev:Metev_0772 or gvg:HMPREF0421_21333.
- ATP + H+ + dCMP ⇌ ADP + dCDP in the cytosol. Cytidylate Kinase (EC 2.7.4.14, 2.7.4.25), encoded by ske:Sked_19860.
- CMP + H2O → Cytidine + Phosphate in the cytosol. Cytidine-5'-Monophosphate Phosphohydrolase (EC 3.1.3.5, 3.1.3.91), encoded by bih:BIP78_1623.
- L-Glutamine + H2O + 2 ATP + H2CO3 → Carbamoylphosphate + 2 ADP + Phosphate + L-Glutamate + 2 H+ in the cytosol. CARBPSYN-RXN (EC 6.3.5.5), encoded by haxi:HAALTHF_04080n or gvg:HMPREF0421_20758 or gvg:HMPREF0421_20757.
- L-Aspartate + Carbamoylphosphate → Phosphate + H+ + N-Carbamoyl-L-aspartate in the cytosol. ASPCARBTRANS-RXN (EC 2.1.3.2), encoded by gvg:HMPREF0421_20748.
- N-Carbamoyl-L-aspartate + H+ ⇌ H2O + S-Dihydroorotate in the cytosol. Dihydroorotase (EC 3.5.2.3), encoded by gvg:HMPREF0421_20749.
- S-Dihydroorotate + NAD ⇌ Orotate + NADH + H+ in the cytosol. (S)-Dihydroorotate:Nad+ Oxidoreductase (EC 1.3.1.14, 1.3.3.2), encoded by gvg:HMPREF0421_20752.
- PPi + H+ + Orotidylic acid ⇌ PRPP + Orotate in the cytosol. OPRT (EC 2.4.2.10), encoded by gvh:HMPREF9231_0811 or bla:BLA_0674.
- Chinone + S-Dihydroorotate ⇌ Quinol + Orotate in the cytosol. (S)-dihydroorotate:quinone oxidoreductase (EC 1.3.5.2), encoded by gvh:HMPREF9231_1161.
- UppppU + H2O → UTP + H+ + UMP in the cytosol. P1,P4-Bis(5'-Uridyl)-Tetraphosphate Uridylohydrolase (EC 3.6.1.17), encoded by pas:Pars_2202.
- H2O + ATP + L-Glutamine + UTP → CTP + ADP + Phosphate + L-Glutamate + 2 H+ in the cytosol. CTP synthase (EC 6.3.4.2), encoded by gvh:HMPREF9231_0452.
- H2O + CTP + H+ ⇌ NH3 + UTP in the cytosol. CTP aminohydrolase (EC 3.5.4.13), encoded by gvg:HMPREF0421_20194.
- ATP + NH3 + UTP → ADP + Phosphate + CTP + 2 H+ in the cytosol. Utp:Ammonia Ligase (Adp-Forming) (EC 6.3.4.2), encoded by gvh:HMPREF9231_0452.
- H2O + CMP ⇌ Cytosine + alpha-D-Ribose 5-phosphate in the cytosol. Cytidine-5'-Monophosphate Phosphoribohydrolase (EC 3.2.2.10), encoded by prag:EKN56_03970.
- Pseudouridine + ATP ⇌ Pseudouridine 5'-phosphate + ADP + H+ in the cytosol. ATP:pseudouridine 5'-phosphotransferase (EC 2.7.1.83), encoded by gvg:HMPREF0421_21148.
- dCTP + H2O + H+ ⇌ NH3 + dUTP in the cytosol. Dctp Deaminase (EC 3.5.4.13), encoded by gvg:HMPREF0421_20194.
- dUTP + H2O → PPi + 2 H+ + dUMP in the cytosol. Dutp Pyrophosphatase (EC 3.6.1.19, 3.6.1.23), encoded by cst:CLOST_0588 or hadh:FRZ61_49710 or gvg:HMPREF0421_20624 or gvh:HMPREF9231_1158.
- dUMP + H2O → Deoxyuridine + Phosphate in the cytosol. 5'-Nucleotidase (Dump) (EC 3.1.3.5), encoded by bih:BIP78_1623.
- 5-10-Methylenetetrahydrofolate + dUMP → dTMP + Dihydrofolate in the cytosol. 5,10-Methylenetetrahydrofolate:dUMP C-methyltransferase (EC 2.1.1.45), encoded by gvg:HMPREF0421_20547.
- dTMP + H2O → Thymidine + Phosphate in the cytosol. 5'-nucleotidase (dTMP) (EC 3.1.3.35, 3.1.3.5), encoded by bih:BIP78_1623.
- ATP + CMP + H+ ⇌ ADP + CDP in the cytosol. Cytidylate Kinase (EC 2.7.4.14, 2.7.4.25), encoded by ske:Sked_19860.
- Orotidylic acid + H+ → CO2 + UMP in the cytosol. ODCase (EC 4.1.1.23), encoded by gvg:HMPREF0421_20750 or gvh:HMPREF9231_0805.

Subsystem: Pyrimidine metabolism